odd iso-branched-chain fatty acid biosynthesis in an organism or community that the file does not name
Subsystem of SRR22360833_bin.19 (ParkinsonLab/Chicken_microbiome), a genome-scale metabolic model of an organism or community that the file does not name. It holds 4 reactions and 2 genes.

- 2-Oxoglutarate + L-Leucine ⇌ L-Glutamate + 4MOP in the cytosol. L-Leucine:2-oxoglutarate aminotransferase (EC 2.6.1.42), encoded by k141_95553_2887_1844.
- 2-Oxoglutarate + L-Valine ⇌ L-Glutamate + 3-Methyl-2-oxobutanoate in the cytosol. L-Valine:2-oxoglutarate aminotransferase (EC 2.6.1.42), encoded by k141_95553_2887_1844.
- 2-Oxoglutarate + L-Isoleucine ⇌ L-Glutamate + 3MOP in the cytosol. L-Isoleucine:2-oxoglutarate aminotransferase (EC 2.6.1.42), encoded by k141_95553_2887_1844.
- H2O + Dodecanoyl-ACP → H+ + ddca + ACP in the cytosol. Dodecanoyl-[acyl-carrier-protein] hydrolase (EC 3.1.2.21), encoded by k141_157219_6908_4644.